Lipopolysaccharide biosynthesis in Mycobacterium marinum (strain ATCC BAA-535 / M)
Subsystem of Path2Models BMID000000140869, a genome-scale metabolic model of Mycobacterium marinum (strain ATCC BAA-535 / M). It holds 3 reactions and 3 genes.
The model assigns no subsystems; reactions are grouped by the KEGG pathway of their KEGG reaction, so a group may be only a fragment of its pathway. Arrows are two-way because the pipeline did not curate directions.

1. D-glycero-beta-D-manno-heptose-7-phosphate aldose-ketose-isomerase, EC 5.3.1.28
   sedoheptulose 7-phosphate(2-) ⇌ D-glycero-beta-D-manno-heptose 7-phosphate  (intracellular)
   Genes: MMAR_1860

2. R05146, EC 2.3.1.-
   (KDO)2-(lauroyl)-lipid IVA + holo-[acyl-carrier protein] ⇌ a dodecanoyl-[acp] + (KDO)2-lipid IVA  (intracellular)
   Genes: MMAR_2091 or MetaCyc_GJOB_2107_MONOMER

3. D-glycero-alpha-D-manno-heptose 7-phosphate aldose-ketose-isomerase, EC 5.3.1.28
   sedoheptulose 7-phosphate(2-) ⇌ D-glycero-alpha-D-manno-heptose 7-phosphate  (intracellular)
   Genes: MMAR_1860

Genes: MMAR_1860, MMAR_2091, MetaCyc_GJOB_2107_MONOMER